One subsystem of AGORA2 Clostridium bolteae 90B3, a genome-scale metabolic model of Clostridium bolteae 90B3, version 2.01: 3 reactions and 2 genes.

- 2-Methylbenzyl alcohol + NAD+ <-> 2-Methylbenzaldehyde + H+ + NADH in the cytosol. 2-Methylbenzyl alcohol: NAD+ Oxidoreductase, encoded by WP_002575719.1.
- 2-Hydroxy-6-oxo-7-methylocta-2,4-dienoate + H2O <-> H+ + Isobutyrate, 2-Methylpropanoate + 2-Oxopent-4-enoate in the cytosol. 2-Hydroxy-6-oxo-7-methylocta-2,4-dienoate acylhydrolase, encoded by HMPREF1089_RS13120.
- Acetate + H+ + 2-Oxopent-4-enoate <-> 2-Hydroxy-6-oxo-hept-2,4-dienoate + H2O in the cytosol. 2-hydroxymuconic semi-aldehyde (m-xylene), encoded by HMPREF1089_RS13120.

Subsystem: Xylene degradation